AGORA2 Klebsiella pneumoniae UHKPC57: Terpenoid backbone biosynthesis
Organism: Klebsiella pneumoniae UHKPC57
19 reactions and 18 genes.
Reactions are grouped by the subsystem they have in other AGORA2 strains.

- Glyceraldehyde 3-phosphate + H+ + Pyruvate => CO2 + 1-deoxy-D-xylulose 5-phosphate in the cytoplasm. 1-deoxy-D-xylulose 5-phosphate synthase (EC 4.1.3.37), encoded by 1284817.3.2058.peg.
- 1-deoxy-D-xylulose 5-phosphate + H+ + NADPH <=> 2-C-methyl-D-erythritol 4-phosphate + NADP+ in the cytoplasm. 1-deoxy-D-xylulose reductoisomerase, reversible (EC 1.1.1.267), encoded by HK60_RS00985 or WP_004178642.1.
- 2-C-methyl-D-erythritol 4-phosphate + CTP + H+ => 4-(cytidine 5-diphospho)-2-C-methyl-D-erythritol + Diphosphate in the cytoplasm. 2-C-methyl-D-erythritol 4-phosphate cytidylyltransferase (EC 2.7.7.60), encoded by WP_004174645.1 or HK60_RS17150.
- 4-(cytidine 5-diphospho)-2-C-methyl-D-erythritol + ATP => 2-phospho-4-(cytidine 5-diphospho)-2-C-methyl-D-erythritol + ADP + H+ in the cytoplasm. 4-(cytidine 5-diphospho)-2-C-methyl-D-erythritol kinase (EC 2.7.1.148), encoded by HK60_RS05265.
- 2-phospho-4-(cytidine 5-diphospho)-2-C-methyl-D-erythritol => 2-C-methyl-D-erythritol 2,4-cyclodiphosphate + CMP in the cytoplasm. 2-C-methyl-D-erythritol 2,4-cyclodiphosphate synthase (EC 4.6.1.12), encoded by WP_004181093.1 or HK60_RS17155.
- 2-C-methyl-D-erythritol 2,4-cyclodiphosphate + NADH => 1-hydroxy-2-methyl-2-(E)-butenyl 4-diphosphate + H2O + NAD+ in the cytoplasm. 2C-methyl-D-erythritol 2,4 cyclodiphosphate dehydratase (EC 1.17.7.1), encoded by HK60_RS02115.
- 1-hydroxy-2-methyl-2-(E)-butenyl 4-diphosphate + H+ + NADH => Dimethylallyl diphosphate + H2O + NAD+ in the cytoplasm. 1-hydroxy-2-methyl-2-(E)-butenyl 4-diphosphate reductase (dmpp) (EC 1.17.1.2), encoded by WP_002887979.1 or HK60_RS19880.
- Aspulvinone E + 2 Dimethylallyl diphosphate <=> Aspulvinone H + 2 Diphosphate in the cytoplasm. Dimethylallyl-diphosphate:aspulvinone-E dimethylallyltransferase, encoded by HK60_RS06855.
- 1-hydroxy-2-methyl-2-(E)-butenyl 4-diphosphate + H+ + NADPH <=> Dimethylallyl diphosphate + H2O + NADP+ in the cytoplasm. 4-hydroxy-3-methylbut-2-enyl diphosphate reductase (NADP), reversible (EC 1.17.1.2), encoded by HK60_RS19880 or WP_002887979.1.
- Dimethylallyl diphosphate + Leachianone G <=> Diphosphate + Sophoraflavanone G in the cytoplasm. dimethylallyl-diphosphate:leachianone-G 2-dimethylallyltransferase, encoded by HK60_RS07870.
- Dimethylallyl diphosphate + Naringenin <=> Flavaprenin + Diphosphate in the cytoplasm. dimethylallyl-diphosphate:naringenin 8-dimethylallyltransferase, encoded by HK60_RS18560 or WP_002882914.1.
- 1-hydroxy-2-methyl-2-(E)-butenyl 4-diphosphate + H+ + NADH => H2O + Isopentenyl diphosphate + NAD+ in the cytoplasm. 1-hydroxy-2-methyl-2-(E)-butenyl 4-diphosphate reductase (ipdp) (EC 1.17.1.2), encoded by HK60_RS19880 or WP_002887979.1.
- 2-trans,6-trans,10-trans-geranylgeranyl diphosphate(3-) + Isopentenyl diphosphate => all-trans-Pentaprenyl diphosphate + Diphosphate in the cytoplasm. geranylgeranyltranstransferase (EC 2.5.1.81), encoded by HK60_RS15060 or WP_004144907.1.
- Isopentenyl diphosphate + all-trans-Pentaprenyl diphosphate => all-trans-Hexaprenyl diphosphate + Diphosphate in the cytoplasm. trans-pentaprenyltranstransferase (EC 2.5.1.90), encoded by WP_004144907.1 or HK60_RS15060.
- all-trans-Hexaprenyl diphosphate + Isopentenyl diphosphate => all-trans-Heptaprenyl diphosphate + Diphosphate in the cytoplasm. trans-hexaprenyltranstransferase (EC 2.5.1.30), encoded by WP_004144907.1 or HK60_RS15060.
- all-trans-Heptaprenyl diphosphate + Isopentenyl diphosphate => all-trans-Octaprenyl diphosphate + Diphosphate in the cytoplasm. all-trans-Heptaprenyltransferase (EC 2.5.1.90), encoded by HK60_RS15060 or WP_004144907.1.
- 1-hydroxy-2-methyl-2-(E)-butenyl 4-diphosphate + H+ + NADPH => H2O + Isopentenyl diphosphate + NADP+ in the cytoplasm. isopentenyl-diphosphateNAD(P)+ oxidoreductase (EC 1.17.1.2), encoded by HK60_RS19880 or WP_002887979.1.
- H2O + O2 + Prenyl-L-cysteine => L-cysteine + Hydrogen peroxide + Prenal in the cytoplasm. S-prenyl-L-cysteine:oxygen oxidoreductase, encoded by WP_002886721.1.
- 4-hydroxybenzoate + all-trans-Nonaprenyl diphosphate; solanesyl diphosphate <=> Nonaprenyl-4-hydroxybenzoate + Diphosphate in the cytoplasm. solanesyl-diphosphate:4-hydroxybenzoate nonaprenyltransferase, encoded by HK60_RS06855.